A KEGG organism pathway
Organism: Nitratireductor kimnyeongensis (Prokaryotes > Bacteria > Alphaproteobacteria > Nitratireductor)
Projected from a reference pathway through KEGG orthologs, so not all of it need apply to this organism.
Only part of this genome's gene assignments is listed here.

## Reactions
  Sulfate => Adenylyl sulfate. ATP + Sulfate <=> Diphosphate + Adenylyl sulfate (R00529, EC 2.7.7.4). Catalysed by bifunctional enzyme CysN/CysC: cysN (KW403_14375); sulfate adenylyltransferase subunit 2: cysD (KW403_14370).
  Adenylyl sulfate => 3'-Phosphoadenylyl sulfate. ATP + Adenylyl sulfate <=> ADP + 3'-Phosphoadenylyl sulfate (R00509, EC 2.7.1.25). Catalysed by bifunctional enzyme CysN/CysC: cysN.
  Hydrogen sulfide => L-Cysteine. O-Acetyl-L-serine + Hydrogen sulfide <=> L-Cysteine + Acetate (R00897, EC 2.5.1.47). Catalysed by cysteine synthase: KW403_01115.

This pathway is Sulfur cycle - Nitratireductor kimnyeongensis.
KEGG pathway nki01320
Class: Pathway map

Sulfur is one of the six most common chemical elements CHNOPS that constitute living organisms. This map shows a biogeochemical cycle of sulfur compounds and how different microorganisms are responsible for chemical transformations under different environments including atmospheric, hydrospheric and lithospheric environments. Details of chemical reactions and responsible enzymes are shown in map00920 for Sulfur metabolism. Here chemical transformations are represented by KEGG modules, including sulfur reduction from elemental sulfur to hydrogen sulfide by sulfur-reducing bacteria and archaea, sulfide oxidation from hydrogen sulfide to elemental sulfur by sulfur-oxidizing phototrophs, sulfur oxidataion from thiosulfate to sulfate by sulfur-oxidizing chemotrophs, dissimilatory sulfate reduction by sulfate-reducing bacteria and archaea, and assimilatory sulfate reduction by both prokaryotes and eukaryotes excluding animals.

## Modules complete in this genome
  Cysteine biosynthesis, serine => cysteine (M00021)
